Pathway: 2-Oxocarboxylic acid metabolism - Bartonella sp. A1379B
KEGG pathway bara01210
Organism: Bartonella sp. A1379B (Prokaryotes > Bacteria > Alphaproteobacteria > Bartonella)
Derived from the reference map by orthology, which does not show that the pathway is active here.
Class: Pathway map

[Citrate cycle, first carbon oxidation, oxaloacetate => 2-oxoglutarate (module M00010, complete in this genome)]
(1) Oxaloacetate + Acetyl-CoA => Citrate. Citrate + CoA <=> Acetyl-CoA + H2O + Oxaloacetate (R00351, EC 2.3.3.1). Catalysed by citrate synthase: BA1379B_004100.
(2) Citrate => Isocitrate. Citrate <=> cis-Aconitate + H2O (R01325, EC 4.2.1.3). Catalysed by aconitate hydratase A / 2-methylisocitrate dehydratase: BA1379B_013430. Then: Isocitrate <=> cis-Aconitate + H2O (R01900, EC 4.2.1.3). Catalysed by aconitate hydratase A / 2-methylisocitrate dehydratase: BA1379B_013430. Alternatively: Citrate <=> Isocitrate (R01324, EC 4.2.1.3). Catalysed by aconitate hydratase A / 2-methylisocitrate dehydratase: BA1379B_013430.
(3) Isocitrate => 2-Oxoglutarate. Isocitrate + NADP+ <=> Oxalosuccinate + NADPH + H+ (R01899, EC 1.1.1.42). Catalysed by isocitrate dehydrogenase: BA1379B_006230. Then: Oxalosuccinate <=> 2-Oxoglutarate + CO2 (R00268, EC 1.1.1.42). Catalysed by isocitrate dehydrogenase: BA1379B_006230. Alternatively: Isocitrate + NADP+ <=> 2-Oxoglutarate + CO2 + NADPH + H+ (R00267, EC 1.1.1.42). Catalysed by isocitrate dehydrogenase: BA1379B_006230.

[Ornithine biosynthesis, glutamate => ornithine (module M00028, complete in this genome)]
(1) L-Glutamate => N-Acetyl-L-glutamate. Acetyl-CoA + L-Glutamate <=> CoA + N-Acetyl-L-glutamate (R00259, EC 2.3.1.1). Catalysed by glutamate N-acetyltransferase / amino-acid N-acetyltransferase: BA1379B_002100.
(2) N-Acetyl-L-glutamate => N-Acetyl-L-glutamate 5-phosphate. ATP + N-Acetyl-L-glutamate <=> ADP + N-Acetyl-L-glutamate 5-phosphate (R02649, EC 2.7.2.8). Catalysed by acetylglutamate kinase: BA1379B_012900.
(3) N-Acetyl-L-glutamate 5-phosphate => N-Acetyl-L-glutamate 5-semialdehyde. N-Acetyl-L-glutamate 5-semialdehyde + Orthophosphate + NADP+ <=> N-Acetyl-L-glutamate 5-phosphate + NADPH + H+ (R03443, EC 1.2.1.38). Catalysed by N-acetyl-gamma-glutamyl-phosphate reductase: BA1379B_004450.
(4) N-Acetyl-L-glutamate 5-semialdehyde => N-Acetylornithine. N-Acetylornithine + 2-Oxoglutarate <=> N-Acetyl-L-glutamate 5-semialdehyde + L-Glutamate (R02283, EC 2.6.1.11). Catalysed by acetylornithine/N-succinyldiaminopimelate aminotransferase: BA1379B_013370.
(5) N-Acetylornithine => L-Ornithine. N-Acetylornithine + L-Glutamate <=> L-Ornithine + N-Acetyl-L-glutamate (R02282, EC 2.3.1.35). Catalysed by glutamate N-acetyltransferase / amino-acid N-acetyltransferase: BA1379B_002100.

[Valine/isoleucine biosynthesis, pyruvate => valine / 2-oxobutanoate => isoleucine (module M00019, partly present)]
(1) Pyruvate => (S)-2-Acetolactate. Reaction R00226. No gene is listed for this step.
(2) (S)-2-Acetolactate <=> 3-Hydroxy-3-methyl-2-oxobutanoic acid (R05071, EC 1.1.1.86). Catalysed by ketol-acid reductoisomerase: BA1379B_006890.
(3) 3-Hydroxy-3-methyl-2-oxobutanoic acid => (R)-2,3-Dihydroxy-3-methylbutanoate. (R)-2,3-Dihydroxy-3-methylbutanoate + NADP+ <=> 3-Hydroxy-3-methyl-2-oxobutanoic acid + NADPH + H+ (R04440, EC 1.1.1.86). Catalysed by ketol-acid reductoisomerase: BA1379B_006890.
- Alternative to steps 2-3: (S)-2-Acetolactate => (R)-2,3-Dihydroxy-3-methylbutanoate. (R)-2,3-Dihydroxy-3-methylbutanoate + NADP+ <=> (S)-2-Acetolactate + NADPH + H+ (R04439, EC 1.1.1.86). Catalysed by ketol-acid reductoisomerase: BA1379B_006890.
(4) (R)-2,3-Dihydroxy-3-methylbutanoate => 3-Methyl-2-oxobutanoic acid. Reaction R04441. No gene is listed for this step.
(5) 3-Methyl-2-oxobutanoic acid <=> L-Valine. L-Valine + 2-Oxoglutarate <=> 3-Methyl-2-oxobutanoic acid + L-Glutamate (R01214, EC 2.6.1.42). Catalysed by branched-chain amino acid aminotransferase: BA1379B_006180.
(6) New starting compound: 2-Oxobutanoate => (S)-2-Aceto-2-hydroxybutanoate. Reaction R08648. No gene is listed for this step.
(7) (S)-2-Aceto-2-hydroxybutanoate <=> (R)-3-Hydroxy-3-methyl-2-oxopentanoate (R05069, EC 1.1.1.86). Catalysed by ketol-acid reductoisomerase: BA1379B_006890.
(8) (R)-3-Hydroxy-3-methyl-2-oxopentanoate => (R)-2,3-Dihydroxy-3-methylpentanoate. (R)-2,3-Dihydroxy-3-methylpentanoate + NADP+ <=> (R)-3-Hydroxy-3-methyl-2-oxopentanoate + NADPH + H+ (R05068, EC 1.1.1.86). Catalysed by ketol-acid reductoisomerase: BA1379B_006890.
(9) (R)-2,3-Dihydroxy-3-methylpentanoate => (S)-3-Methyl-2-oxopentanoic acid. Reaction R05070. No gene is listed for this step.
(10) (S)-3-Methyl-2-oxopentanoic acid <=> L-Isoleucine. L-Isoleucine + 2-Oxoglutarate <=> (S)-3-Methyl-2-oxopentanoic acid + L-Glutamate (R02199, EC 2.6.1.42). Catalysed by branched-chain amino acid aminotransferase: BA1379B_006180.

[Further reactions]
- L-Aspartate => 4-Phospho-L-aspartate. ATP + L-Aspartate <=> ADP + 4-Phospho-L-aspartate (R00480, EC 2.7.2.4). Catalysed by aspartate kinase: BA1379B_002240.
- 4-Phospho-L-aspartate => L-Aspartate 4-semialdehyde. L-Aspartate 4-semialdehyde + Orthophosphate + NADP+ <=> 4-Phospho-L-aspartate + NADPH + H+ (R02291, EC 1.2.1.11). Catalysed by aspartate-semialdehyde dehydrogenase: BA1379B_007600.
- Links 2-Oxoglutarate + L-Phenylalanine and L-Glutamate + Phenylpyruvate. L-Phenylalanine + 2-Oxoglutarate <=> Phenylpyruvate + L-Glutamate (R00694, EC 2.6.1.1). Catalysed by aspartate aminotransferase: BA1379B_009030.
- Links 2-Oxoglutarate + L-Tyrosine and L-Glutamate + 3-(4-Hydroxyphenyl)pyruvate. L-Tyrosine + 2-Oxoglutarate <=> 3-(4-Hydroxyphenyl)pyruvate + L-Glutamate (R00734, EC 2.6.1.1). Catalysed by aspartate aminotransferase: BA1379B_009030.
- 2-Oxoglutarate => Succinyl-CoA. 2-Oxoglutarate + CoA + NAD+ <=> Succinyl-CoA + CO2 + NADH + H+ (R08549, EC 1.2.1.105). Catalysed by 2-oxoglutarate dehydrogenase E1 component: BA1379B_012200; dihydrolipoyl dehydrogenase: BA1379B_006760, BA1379B_012180; 2-oxoglutarate dehydrogenase E2 component (dihydrolipoamide succinyltransferase): BA1379B_012190.
- 2-Oxoadipate => Glutaryl-CoA. 2-Oxoadipate + CoA + NAD+ <=> Glutaryl-CoA + CO2 + NADH + H+ (R01933, EC 1.2.1.-). Catalysed by dihydrolipoyl dehydrogenase: BA1379B_006760, BA1379B_012180; 2-oxoglutarate dehydrogenase E2 component (dihydrolipoamide succinyltransferase): BA1379B_012190.
- Pyruvate => Acetyl-CoA. Pyruvate + CoA + NAD+ <=> Acetyl-CoA + CO2 + NADH + H+ (R00209, EC 1.2.1.104). Catalysed by pyruvate dehydrogenase E1 component subunit alpha: BA1379B_006790; pyruvate dehydrogenase E1 component subunit beta: BA1379B_006780; dihydrolipoyl dehydrogenase: BA1379B_006760, BA1379B_012180; pyruvate dehydrogenase E2 component (dihydrolipoyllysine-residue acetyltransferase): BA1379B_006770.
- 3-Methyl-2-oxobutanoic acid => 2-Methylpropanoyl-CoA. 3-Methyl-2-oxobutanoic acid + CoA + NAD+ <=> 2-Methylpropanoyl-CoA + CO2 + NADH + H+ (R01210, EC 1.2.1.25). Catalysed by dihydrolipoyl dehydrogenase: BA1379B_006760, BA1379B_012180.
- 2-Oxobutanoate <=> (S)-2-Aminobutanoate. (S)-2-Aminobutanoate + 2-Oxoglutarate <=> 2-Oxobutanoate + L-Glutamate (R10991, EC 2.6.1.42). Catalysed by branched-chain amino acid aminotransferase: BA1379B_006180.
- (S)-3-Methyl-2-oxopentanoic acid => (S)-2-Methylbutanoyl-CoA. (S)-3-Methyl-2-oxopentanoic acid + CoA + NAD+ <=> (S)-2-Methylbutanoyl-CoA + CO2 + NADH + H+ (R03171, EC 1.2.1.25). Catalysed by dihydrolipoyl dehydrogenase: BA1379B_006760, BA1379B_012180.
- Oxaloacetate <=> L-Aspartate. L-Aspartate + 2-Oxoglutarate <=> Oxaloacetate + L-Glutamate (R00355, EC 2.6.1.1). Catalysed by aspartate aminotransferase: BA1379B_009030.
- 4-Methyl-2-oxopentanoate <=> L-Leucine. L-Leucine + 2-Oxoglutarate <=> 4-Methyl-2-oxopentanoate + L-Glutamate (R01090, EC 2.6.1.42). Catalysed by branched-chain amino acid aminotransferase: BA1379B_006180.
- 4-Methyl-2-oxopentanoate => 3-Methylbutanoyl-CoA. 4-Methyl-2-oxopentanoate + CoA + NAD+ <=> 3-Methylbutanoyl-CoA + CO2 + NADH + H+ (R01651, EC 1.2.1.25). Catalysed by dihydrolipoyl dehydrogenase: BA1379B_006760, BA1379B_012180.
- Links 2-Oxo-5-methylthiopentanoic acid and Homomethionine. 2-Oxo-5-methylthiopentanoic acid + L-Amino acid <=> Homomethionine + 2-Oxo acid (R08622, EC 2.6.1.-). Catalysed by branched-chain amino acid aminotransferase: BA1379B_006180.
- Links 2-Oxo-6-methylthiohexanoic acid and Dihomomethionine. 2-Oxo-6-methylthiohexanoic acid + L-Amino acid <=> Dihomomethionine + 2-Oxo acid (R08626, EC 2.6.1.-). Catalysed by branched-chain amino acid aminotransferase: BA1379B_006180.

[Modules complete in this genome]
- Ornithine biosynthesis, glutamate => ornithine (M00028)
- Citrate cycle, first carbon oxidation, oxaloacetate => 2-oxoglutarate (M00010)
- Citrate cycle, second carbon oxidation, 2-oxoglutarate => oxaloacetate (M00011)
- Pyruvate oxidation, pyruvate => acetyl-CoA (M00307)
